# RNA polymerase - Glutamicibacter sp. M10
KEGG pathway glm03020
Organism: Glutamicibacter sp. M10 (Prokaryotes > Bacteria > Actinomycetota > Glutamicibacter)
Genes are placed on KEGG's reference pathway by orthology. The organism may not use every step.
Only part of this genome's gene assignments is listed here.
Class: Genetic Information Processing > Transcription

Genes
  rpoB (N6V40_07850): DNA-directed RNA polymerase subunit beta [K03043; EC 2.7.7.6]
  rpoZ (N6V40_11540): DNA-directed RNA polymerase subunit omega [K03060; EC 2.7.7.6]
